Reduced_model_CF_ZeLa_P4_Bio145 (LewisLabUCSD/iCHO3K): CHONDROITIN SULFATE DEGRADATION
Organism: an organism or community that the file does not name
44 reactions and 13 genes.

- h2o + chondroitin sulfate a (galnac4s-glca) proteoglycan => protein-linked serine residue (glycosaminoglycan attachment site) + chondroitin sulfate a (galnac4s-glca), free chain in the lysosome. chondroitin sulfate A proteoglycan protease, lysosome (endosome), encoded by Hyal1.
- 2 h2o + chondroitin sulfate a (galnac4s-glca), free chain => H+ + sulfate + n-acetyl-d-galactosamine + chondroitin sulfate a (galnac4s-glca), degradation product 2 in the lysosome. Beta-N-Acetylhexosaminidase A, Lysosomal, encoded by Hexa or (Hexa and LOC100756663 and LOC100756951 and LOC100766960).
- h2o + chondroitin sulfate a (galnac4s-glca), degradation product 2 => d-glucuronate + chondroitin sulfate a (galnac4s-glca), degradation product 3 in the lysosome. beta-glucuronidase, lysosomal, encoded by Gusb.
- h2o + chondroitin sulfate a (galnac4s-glca), degradation product 3 <=> H+ + sulfate + chondroitin sulfate a (galnac4s-glca), degradation product 4 in the lysosome. N-acetylgalactosamine-4-sulfatase, lysosomal, encoded by Arsb.
- h2o + chondroitin sulfate a (galnac4s-glca), degradation product 4 => n-acetyl-d-galactosamine + chondroitin sulfate a (galnac4s-glca), degradation product 5 in the lysosome. beta-N-acetylhexosaminidase, lysosomal, encoded by Hexa or (Hexa and LOC100756663 and LOC100756951 and LOC100766960).
- 4 h2o + chondroitin sulfate a (galnac4s-glca), degradation product 5 => H+ + 2 d-galactose + d-glucuronate + sulfate + aldehydo-d-xylose in the lysosome. degradation of proteoglycan linkage region, lysosomal, no gene assigned.
- h2o + chondroitin sulfate a (galnac4s-glca), free chain <=> H+ + sulfate + chondroitin sulfate a (galnac4s-glca), degradation product 1 in the lysosome. N-acetylgalactosamine-4-sulfatase, lysosomal, encoded by Arsb.
- h2o + chondroitin sulfate a (galnac4s-glca), degradation product 1 => n-acetyl-d-galactosamine + chondroitin sulfate a (galnac4s-glca), degradation product 2 in the lysosome. beta-N-acetylhexosaminidase, lysosomal, encoded by Hexa or (Hexa and LOC100756663 and LOC100756951 and LOC100766960).
- h2o + chondroitin sulfate b / dermatan sulfate (idoa2s-galnac4s), free chain <=> H+ + sulfate + chondroitin sulfate b / dermatan sulfate (idoa2s-galnac4s), degradation product 1 in the lysosome. N-acetylgalactosamine-4-sulfatase, lysosomal, encoded by Arsb.
- h2o + chondroitin sulfate b / dermatan sulfate (idoa2s-galnac4s), degradation product 1 => n-acetyl-d-galactosamine + chondroitin sulfate b / dermatan sulfate (idoa2s-galnac4s), degradation product 2 in the lysosome. beta-N-acetylhexosaminidase, lysosomal, encoded by Hexa or (Hexa and LOC100756663 and LOC100756951 and LOC100766960).
- h2o + chondroitin sulfate b / dermatan sulfate (idoa2s-galnac4s), degradation product 2 => H+ + sulfate + chondroitin sulfate b / dermatan sulfate (idoa2s-galnac4s), degradation product 3 in the lysosome. iduronate-2-sulfatase, lysosomal, encoded by Ids.
- h2o + chondroitin sulfate b / dermatan sulfate (idoa2s-galnac4s), degradation product 3 => l-iduronate + chondroitin sulfate a (galnac4s-glca), degradation product 3 in the lysosome. alpha-L-iduronidase, lysosomal, encoded by Idua.
- h2o + chondroitin sulfate e (galnac4,6dis-glca), free chain <=> H+ + sulfate + chondroitin sulfate e (galnac4,6dis-glca), degradation product 1 in the lysosome. N-acetylgalactosamine-4-sulfatase, lysosomal, encoded by Arsb.
- h2o + chondroitin sulfate e (galnac4,6dis-glca), degradation product 1 <=> H+ + sulfate + chondroitin sulfate e (galnac4,6dis-glca), degradation product 2 in the lysosome. N-acetylgalactosamine-6-sulfatase, lysosomal, encoded by Ctsa and Glb1 and Galns and Neu1.
- h2o + chondroitin sulfate e (galnac4,6dis-glca), degradation product 2 => n-acetyl-d-galactosamine + chondroitin sulfate e (galnac4,6dis-glca), degradation product 3 in the lysosome. beta-N-acetylhexosaminidase, lysosomal, encoded by Hexa or (Hexa and LOC100756663 and LOC100756951 and LOC100766960).
- h2o + chondroitin sulfate e (galnac4,6dis-glca), degradation product 3 => d-glucuronate + chondroitin sulfate e (galnac4,6dis-glca), degradation product 4 in the lysosome. beta-glucuronidase, lysosomal, encoded by Gusb.
- 3 h2o + chondroitin sulfate e (galnac4,6dis-glca), degradation product 4 => 2 H+ + 2 sulfate + n-acetyl-d-galactosamine + chondroitin sulfate e (galnac4,6dis-glca), degradation product 7 in the lysosome. Beta-N-Acetylhexosaminidase A, Lysosomal, encoded by Hexa or (Hexa and LOC100756663 and LOC100756951 and LOC100766960).
- 5 h2o + chondroitin sulfate e (galnac4,6dis-glca), degradation product 7 => 2 H+ + 2 d-galactose + d-glucuronate + 2 sulfate + aldehydo-d-xylose in the lysosome. degradation of proteoglycan linkage region, lysosomal, no gene assigned.
- h2o + chondroitin sulfate e (galnac4,6dis-glca), degradation product 4 <=> H+ + sulfate + chondroitin sulfate e (galnac4,6dis-glca), degradation product 5 in the lysosome. N-acetylgalactosamine-4-sulfatase, lysosomal, encoded by Arsb.
- h2o + chondroitin sulfate e (galnac4,6dis-glca), degradation product 5 <=> H+ + sulfate + chondroitin sulfate e (galnac4,6dis-glca), degradation product 6 in the lysosome. N-acetylgalactosamine-6-sulfatase, lysosomal, encoded by Ctsa and Glb1 and Galns and Neu1.
- h2o + chondroitin sulfate e (galnac4,6dis-glca), degradation product 6 => n-acetyl-d-galactosamine + chondroitin sulfate e (galnac4,6dis-glca), degradation product 7 in the lysosome. beta-N-acetylhexosaminidase, lysosomal, encoded by Hexa or (Hexa and LOC100756663 and LOC100756951 and LOC100766960).
- h2o + chondroitin sulfate c (galnac6s-glca), free chain <=> H+ + sulfate + chondroitin sulfate c (galnac6s-glca), degradation product 1 in the lysosome. N-acetylgalactosamine-6-sulfatase, lysosomal, encoded by Ctsa and Glb1 and Galns and Neu1.
- h2o + chondroitin sulfate c (galnac6s-glca), degradation product 1 => n-acetyl-d-galactosamine + chondroitin sulfate c (galnac6s-glca), degradation product 2 in the lysosome. beta-N-acetylhexosaminidase, lysosomal, encoded by Hexa or (Hexa and LOC100756663 and LOC100756951 and LOC100766960).
- h2o + chondroitin sulfate c (galnac6s-glca), degradation product 2 => d-glucuronate + chondroitin sulfate c (galnac6s-glca), degradation product 3 in the lysosome. beta-glucuronidase, lysosomal, encoded by Gusb.
- 2 h2o + chondroitin sulfate c (galnac6s-glca), degradation product 3 => H+ + sulfate + n-acetyl-d-galactosamine + chondroitin sulfate c (galnac6s-glca), degradation product 5 in the lysosome. Beta-N-Acetylhexosaminidase A, Lysosomal, encoded by Hexa or (Hexa and LOC100756663 and LOC100756951 and LOC100766960).
- 4 h2o + chondroitin sulfate c (galnac6s-glca), degradation product 5 => H+ + 2 d-galactose + d-glucuronate + sulfate + aldehydo-d-xylose in the lysosome. degradation of proteoglycan linkage region, lysosomal, no gene assigned.
- h2o + chondroitin sulfate c (galnac6s-glca), degradation product 3 <=> H+ + sulfate + chondroitin sulfate c (galnac6s-glca), degradation product 4 in the lysosome. N-acetylgalactosamine-6-sulfatase, lysosomal, encoded by Ctsa and Glb1 and Galns and Neu1.
- h2o + chondroitin sulfate c (galnac6s-glca), degradation product 4 => n-acetyl-d-galactosamine + chondroitin sulfate c (galnac6s-glca), degradation product 5 in the lysosome. beta-N-acetylhexosaminidase, lysosomal, encoded by Hexa or (Hexa and LOC100756663 and LOC100756951 and LOC100766960).
- h2o + chondroitin sulfate d (glcnac6s-glca2s), free chain <=> H+ + sulfate + chondroitin sulfate d (glcnac6s-glca2s), degradation product 1 in the lysosome. N-acetylgalactosamine-6-sulfatase, lysosomal, encoded by Ctsa and Glb1 and Galns and Neu1.
- h2o + chondroitin sulfate d (glcnac6s-glca2s), degradation product 1 => n-acetyl-d-galactosamine + chondroitin sulfate d (glcnac6s-glca2s), degradation product 2 in the lysosome. beta-N-acetylhexosaminidase, lysosomal, encoded by Hexa or (Hexa and LOC100756663 and LOC100756951 and LOC100766960).
- h2o + chondroitin sulfate d (glcnac6s-glca2s), degradation product 2 => H+ + sulfate + chondroitin sulfate d (glcnac6s-glca2s), degradation product 3 in the lysosome. glucuronate-2-sulfatase, lysosomal, no gene assigned.
- h2o + chondroitin sulfate d (glcnac6s-glca2s), degradation product 3 => d-glucuronate + chondroitin sulfate d (glcnac6s-glca2s), degradation product 4 in the lysosome. beta-glucuronidase, lysosomal, encoded by Gusb.
- 2 h2o + chondroitin sulfate d (glcnac6s-glca2s), degradation product 4 => H+ + sulfate + n-acetyl-d-galactosamine + chondroitin sulfate d (glcnac6s-glca2s), degradation product 6 in the lysosome. Beta-N-Acetylhexosaminidase A, Lysosomal, encoded by Hexa or (Hexa and LOC100756663 and LOC100756951 and LOC100766960).
- h2o + chondroitin sulfate d (glcnac6s-glca2s), degradation product 6 => H+ + sulfate + chondroitin sulfate c (galnac6s-glca), degradation product 5 in the lysosome. glucuronate-2-sulfatase, lysosomal, no gene assigned.
- h2o + chondroitin sulfate d (glcnac6s-glca2s), degradation product 4 <=> H+ + sulfate + chondroitin sulfate d (glcnac6s-glca2s), degradation product 5 in the lysosome. N-acetylgalactosamine-6-sulfatase, lysosomal, encoded by Ctsa and Glb1 and Galns and Neu1.
- h2o + chondroitin sulfate d (glcnac6s-glca2s), degradation product 5 => n-acetyl-d-galactosamine + chondroitin sulfate d (glcnac6s-glca2s), degradation product 6 in the lysosome. beta-N-acetylhexosaminidase, lysosomal, encoded by Hexa or (Hexa and LOC100756663 and LOC100756951 and LOC100766960).
- h2o + chondroitin sulfate b / dermatan sulfate (idoa2s-galnac4s) proteoglycan => protein-linked serine residue (glycosaminoglycan attachment site) + chondroitin sulfate b / dermatan sulfate (idoa2s-galnac4s), free chain in the lysosome. chondroitin sulfate B proteoglycan protease, lysosome (endosome), encoded by Hyal1.
- 2 h2o + chondroitin sulfate b / dermatan sulfate (idoa2s-galnac4s), free chain => H+ + sulfate + n-acetyl-d-galactosamine + chondroitin sulfate b / dermatan sulfate (idoa2s-galnac4s), degradation product 2 in the lysosome. Beta-N-Acetylhexosaminidase A, Lysosomal, encoded by Hexa or (Hexa and LOC100756663 and LOC100756951 and LOC100766960).
- h2o + chondroitin sulfate c (galnac6s-glca) proteoglycan => protein-linked serine residue (glycosaminoglycan attachment site) + chondroitin sulfate c (galnac6s-glca), free chain in the lysosome. chondroitin sulfate C proteoglycan protease, lysosome (endosome), encoded by Hyal1.
- 2 h2o + chondroitin sulfate c (galnac6s-glca), free chain => H+ + sulfate + n-acetyl-d-galactosamine + chondroitin sulfate c (galnac6s-glca), degradation product 2 in the lysosome. Beta-N-Acetylhexosaminidase A, Lysosomal, encoded by Hexa or (Hexa and LOC100756663 and LOC100756951 and LOC100766960).
- h2o + chondroitin sulfate d (glcnac6s-glca2s) proteoglycan => protein-linked serine residue (glycosaminoglycan attachment site) + chondroitin sulfate d (glcnac6s-glca2s), free chain in the lysosome. chondroitin sulfate D proteoglycan protease, lysosome (endosome), encoded by Hyal1.
- 2 h2o + chondroitin sulfate d (glcnac6s-glca2s), free chain => H+ + sulfate + n-acetyl-d-galactosamine + chondroitin sulfate d (glcnac6s-glca2s), degradation product 2 in the lysosome. Beta-N-Acetylhexosaminidase A, Lysosomal, encoded by Hexa or (Hexa and LOC100756663 and LOC100756951 and LOC100766960).
- h2o + chondroitin sulfate e (galnac4,6dis-glca) proteoglycan => protein-linked serine residue (glycosaminoglycan attachment site) + chondroitin sulfate e (galnac4,6dis-glca), free chain in the lysosome. chondroitin sulfate E proteoglycan protease, lysosome (endosome), encoded by Hyal1.
- 3 h2o + chondroitin sulfate e (galnac4,6dis-glca), free chain => 2 H+ + 2 sulfate + n-acetyl-d-galactosamine + chondroitin sulfate e (galnac4,6dis-glca), degradation product 3 in the lysosome. Beta-N-Acetylhexosaminidase A, Lysosomal, encoded by Hexa or (Hexa and LOC100756663 and LOC100756951 and LOC100766960).